Pathway: Bacterial secretion system - Mycobacterium sp. MS1601
KEGG pathway myw03070
Organism: Mycobacterium sp. MS1601 (Prokaryotes > Bacteria > Actinomycetota > Mycobacterium)
Projected from a reference pathway through KEGG orthologs, so not all of it need apply to this organism.
Only part of this genome's gene assignments is listed here.
Class: Environmental Information Processing > Membrane transport

## Genes
- BVC93_29170: preprotein translocase subunit YajC [K03210]
- BVC93_12090: membrane protein insertase YidC [K03217]
